blankName (QuantitativeBiology/ai-hackathon-humangem): Fatty acid metabolism
Organism: Homo sapiens
51 reactions and 7 genes.

1. MAR20021
   mead acid + O2 + FMNH2 → H2O + 19-hydroxy-(5Z,8Z,11Z)-eicosatrienoate + FMN  (endoplasmic reticulum)
   Genes: CYP2E1

2. MAR20022
   O2 + FMNH2 + mead acid → 19-hydroxy-(5Z,8Z,11Z)-eicosatrienoate + H2O + FMN  (inner mitochondria)
   Genes: CYP2E1

3. MAR20023
   EPA + O2 + FMNH2 → H2O + FMN + 19-hydroxy-(5Z,8Z,11Z,14Z,17Z)-eicosapentaenoate  (endoplasmic reticulum)
   Genes: CYP2E1

4. MAR20024
   O2 + FMNH2 + EPA → H2O + FMN + 19-hydroxy-(5Z,8Z,11Z,14Z,17Z)-eicosapentaenoate  (inner mitochondria)
   Genes: CYP2E1

5. MAR20025
   DHA + O2 + FMNH2 → H2O + FMN + 21-hydroxy-(4Z,7Z,10Z,13Z,16Z,19Z)-docosahexaenoate  (endoplasmic reticulum)
   Genes: CYP2E1

6. MAR20026
   O2 + FMNH2 + DHA → H2O + FMN + 21-hydroxy-(4Z,7Z,10Z,13Z,16Z,19Z)-docosahexaenoate  (inner mitochondria)
   Genes: CYP2E1

7. MAR20027
   lauric acid + O2 + FMNH2 → H2O + FMN + 11-hydroxydodecanoate  (endoplasmic reticulum)
   Genes: CYP2E1

8. MAR20028
   O2 + FMNH2 + lauric acid → H2O + FMN + 11-hydroxydodecanoate  (inner mitochondria)
   Genes: CYP2E1

9. MAR20030
   O2 + FMNH2 + myristic acid → H2O + FMN + 13-hydroxytetradecanoate  (inner mitochondria)
   Genes: CYP2E1

10. MAR20031, EC 1.14.13.n7
   H+ + NADPH + O2 + PNP → H2O + NADP+ + 4-nitrocatechol  (endoplasmic reticulum)
   Genes: CYP2E1

11. MAR20032, EC 1.14.13.n7
   H+ + O2 + NADPH + PNP → H2O + 4-nitrocatechol + NADP+  (inner mitochondria)
   Genes: CYP2E1

12. MAR20046, EC 1.2.1.3
   H2O + NAD+ + hexadecenal → 2 H+ + NADH + (E)-hexadec-2-enoate  (endoplasmic reticulum)
   Genes: ALDH3A2

13. MAR20047, EC 1.2.1.3
   H2O + hexadecenal + NAD+ → 2 H+ + NADH + (E)-hexadec-2-enoate  (cytosol)
   Genes: ALDH3A2

14. MAR20048, EC 1.2.1.48
   2 H+ + NADH + palmitate → H2O + hexadecanal + NAD+  (endoplasmic reticulum)
   Genes: ALDH3A2

15. MAR20049
   H2O + NAD+ + 22-oxodocosanoate → 2 H+ + NADH + Docosanedioicacid  (endoplasmic reticulum)
   Genes: ALDH3A2

16. MAR20050
   H2O + NAD+ + 22-oxodocosanoate → 2 H+ + NADH + Docosanedioicacid  (cytosol)
   Genes: ALDH3A2

17. MAR20051
   H2O + NAD+ + 2(S)-pristanal → 2 H+ + NADH + pristanic acid  (endoplasmic reticulum)
   Genes: ALDH3A2

18. MAR20053, EC 1.2.1.48
   H2O + NAD+ + octadecanal → 2 H+ + NADH + stearate  (endoplasmic reticulum)
   Genes: ALDH3A2

19. MAR20054, EC 1.2.1.48
   H2O + NAD+ + octadecanal → 2 H+ + NADH + stearate  (cytosol)
   Genes: ALDH3A2

20. MAR20055, EC 1.2.1.3, 1.2.1.48, 1.2.1.5
   2 H+ + lauric acid + NADH → H2O + NAD+ + dodecanal  (endoplasmic reticulum)
   Genes: ALDH3A2

21. MAR20057, EC 1.2.1.3, 1.2.1.48, 1.2.1.5
   H2O + NAD+ + decanal → 2 H+ + NADH + decanoic acid  (endoplasmic reticulum)
   Genes: ALDH3A2

22. MAR20058, EC 1.2.1.3, 1.2.1.48, 1.2.1.5
   H2O + NAD+ + decanal → decanoic acid + 2 H+ + NADH  (cytosol)
   Genes: ALDH3A2

23. MAR20059, EC 1.2.1.48, 1.2.1.5
   H2O + NAD+ + tetradecanal → 2 H+ + myristic acid + NADH  (endoplasmic reticulum)
   Genes: ALDH3A2

24. MAR20029
   myristic acid + O2 + FMNH2 → H2O + FMN + 13-hydroxytetradecanoate  (endoplasmic reticulum)
   Genes: CYP2E1

25. MAR20060, EC 1.2.1.48, 1.2.1.5
   H2O + NAD+ + tetradecanal → 2 H+ + myristic acid + NADH  (cytosol)
   Genes: ALDH3A2

26. MAR20062, EC 1.2.1.3, 1.2.1.5
   H2O + NAD+ + heptanal → 2 H+ + NADH + heptylic acid  (endoplasmic reticulum)
   Genes: ALDH3A2

27. MAR20063, EC 1.2.1.3, 1.2.1.5
   H2O + NAD+ + heptanal → 2 H+ + heptylic acid + NADH  (cytosol)
   Genes: ALDH3A2

28. MAR20067, EC 1.1.1.1
   NAD+ + all-trans-4-hydroxyretinol → H+ + NADH + all-trans-4-hydroxyretinal  (cytosol)
   Genes: ADH1B

29. MAR20073
   H2O + N-(5Z,8Z,11Z,14Z-eicosatetraenoyl)-sphinganine → arachidonate + sphinganine  (endoplasmic reticulum)
   Genes: ACER3

30. MAR20074
   H2O + N-(5Z,8Z,11Z,14Z-eicosatetraenoyl)-sphinganine → sphinganine + arachidonate  (Golgi apparatus)
   Genes: ACER3

31. MAR20075
   H2O + N-(5Z,8Z,11Z,14Z-eicosatetraenoyl)-(4R)-hydroxysphinganine → arachidonate + phytosphingosine  (endoplasmic reticulum)
   Genes: ACER3

32. MAR20076
   H2O + N-(5Z,8Z,11Z,14Z-eicosatetraenoyl)-(4R)-hydroxysphinganine → phytosphingosine + arachidonate  (Golgi apparatus)
   Genes: ACER3

33. MAR20077
   H2O + N-(11Z-eicosenoyl)-sphing-4-enine → cis-gondoic acid + sphingosine  (endoplasmic reticulum)
   Genes: ACER3

34. MAR20078
   H2O + N-(11Z-eicosenoyl)-sphing-4-enine → sphingosine + cis-gondoic acid  (Golgi apparatus)
   Genes: ACER3

35. MAR20079
   H2O + N-(11Z-eicosenoyl)-sphinganine → cis-gondoic acid + sphinganine  (endoplasmic reticulum)
   Genes: ACER3

36. MAR20080
   H2O + N-(11Z-eicosenoyl)-sphinganine → sphinganine + cis-gondoic acid  (Golgi apparatus)
   Genes: ACER3

37. MAR20081
   H2O + N-(11Z-eicosenoyl)-(4R)-hydroxysphinganine → cis-gondoic acid + phytosphingosine  (endoplasmic reticulum)
   Genes: ACER3

38. MAR20082
   H2O + N-(11Z-eicosenoyl)-(4R)-hydroxysphinganine → phytosphingosine + cis-gondoic acid  (Golgi apparatus)
   Genes: ACER3

39. MAR20083
   H2O + N-(9Z-octadecenoyl)-sphing-4-enine → oleate + sphingosine  (endoplasmic reticulum)
   Genes: ACER3

40. MAR20084
   H2O + N-(9Z-octadecenoyl)-sphing-4-enine → sphingosine + elaidate  (Golgi apparatus)
   Genes: ACER3

41. MAR20085
   H2O + N-(9Z-octadecenoyl)-sphinganine → oleate + sphinganine  (endoplasmic reticulum)
   Genes: ACER3

42. MAR20086
   H2O + N-(9Z-octadecenoyl)-sphinganine → sphinganine + elaidate  (Golgi apparatus)
   Genes: ACER3

43. MAR20087
   H2O + N-(9Z-octadecenoyl)-(4R)-hydroxysphinganine → oleate + phytosphingosine  (endoplasmic reticulum)
   Genes: ACER3

44. MAR20088
   H2O + N-(9Z-octadecenoyl)-(4R)-hydroxysphinganine → phytosphingosine + elaidate  (Golgi apparatus)
   Genes: ACER3

45. MAR20093, EC 3.5.1.60, 3.5.1.99
   H2O + Hexadecenoyl Ethanolamide, C16:1-Ethanolamide (Delta 9) → ethanolamine + palmitate  (cytosol)
   Genes: NAAA

46. MAR20016, EC 1.2.1.48
   2 H+ + NADH + palmitate → H2O + hexadecanal + NAD+  (cytosol)
   Genes: ALDH3B2 or ALDH3B2 or ALDH3B1 or ALDH3A2

47. MAR20094, EC 3.5.1.99
   H2O + C12:0-Ethanolamide, Didecanoyl Ethanolamide → ethanolamine + lauric acid  (cytosol)
   Genes: NAAA

48. MAR20056, EC 1.2.1.3, 1.2.1.48, 1.2.1.5
   2 H+ + lauric acid + NADH → H2O + NAD+ + dodecanal  (cytosol)
   Genes: ALDH3A2

49. MAR20095, EC 3.5.1.99
   H2O + C14:0-Ethanolamide, Tetradecanoyl Ethanolamide → ethanolamine + myristic acid  (cytosol)
   Genes: NAAA

50. MAR20096, EC 3.5.1.23
   H2O + N-hexadecanoylsphing-4-enine → palmitate + sphingosine  (cytosol)
   Genes: NAAA

51. MAR20097, EC 3.5.1.23
   H2O + N-dodecanoylsphing-4-enine → lauric acid + sphingosine  (cytosol)
   Genes: NAAA

Genes: ALDH3B2, ALDH3B1, ALDH3A2, CYP2E1, ADH1B, ACER3, NAAA